Cardiolipin Biosynthesis CL(22:5(7Z,10Z,13Z,16Z,19Z)/14:0/20:4(5Z,8Z,11Z,14Z)/22:5(7Z,10Z,13Z,16Z,19Z)) (SMP0673718)

Organism: Rattus norvegicus
Category: Metabolite Pathway / Metabolic

Summary
Cardiolipin (CL) is an important component of the inner mitochondrial membrane where it constitutes about 20% of the total lipid composition. It is essential for the optimal function of numerous enzymes that are involved in mitochondrial energy metabolism (Wikipedia). Cardiolipin biosynthesis occurs mainly in the mitochondria, but there also exists an alternative synthesis route for CDP-diacylglycerol that takes place in the endoplasmic reticulum. This second route may supplement this pathway. All membrane-localized enzymes are coloured dark green in the image. First, dihydroxyacetone phosphate (or glycerone phosphate) from glycolysis is used by the cytosolic enzyme glycerol-3-phosphate dehydrogenase [NAD(+)] to synthesize sn-glycerol 3-phosphate. Second, the mitochondrial outer membrane enzyme glycerol-3-phosphate acyltransferase esterifies an acyl-group to the sn-1 position of sn-glycerol 3-phosphate to form 1-acyl-sn-glycerol 3-phosphate (lysophosphatidic acid or LPA). Third, the enzyme 1-acyl-sn-glycerol-3-phosphate acyltransferase converts LPA into phosphatidic acid (PA or 1,2-diacyl-sn-glycerol 3-phosphate) by esterifying an acyl-group to the sn-2 position of the glycerol backbone. PA is then transferred to the inner mitochondrial membrane to continue cardiolipin synthesis. Fourth, magnesium-dependent phosphatidate cytidylyltransferase catalyzes the conversion of PA into CDP-diacylglycerol. Fifth, CDP-diacylglycerol--glycerol-3-phosphate 3-phosphatidyltransferase synthesizes phosphatidylglycerophosphate (PGP). Sixth, phosphatidylglycerophosphatase and protein-tyrosine phosphatase dephosphorylates PGP to form phosphatidylglycerol (PG). Last, cardiolipin synthase catalyzes the synthesis of cardiolipin by transferring a phosphatidyl group from a second CDP-diacylglycerol to PG. It requires a divalent metal cation cofactor.

References
PMID 15057822, PMID 22673903, PMID 15489334, PMID 15632090